One subsystem of iCHOv1 (SBRG/bigg_models_data), a genome-scale metabolic model of an organism or community that the file does not name: 16 reactions and 14 genes.

reaction | equation | compartment | EC | gene rule | PMID
glutathione peroxidase (e) | 2 Reduced glutathione + Hydrogen peroxide → 2 H2O + Oxidized glutathione | extracellular space | 1.11.1.9 | (100766810) or (100764638) | -
gamma-glutamyltranspeptidase Glutathione metabolism EC:3.4.11.4 | H2O + Reduced glutathione ⇌ L-cysteinylglycine + L-glutamate(1-) | extracellular space | - | - | -
alanyl aminopeptidase (cys-gly) (e) | L-cysteinylglycine + H2O → L-cysteine + Glycine | extracellular space | 3.4.11.1, 3.4.11.2, 3.4.11.23 | 100751632 | -
alanyl aminopeptidase (cys-gly) | H2O + L-cysteinylglycine → Glycine + L-cysteine | cytosol | 3.4.11.1, 3.4.11.2, 3.4.11.23 | 100751632 | -
Gamma-glutamylcysteine synthetase | ATP(4-) + L-glutamate(1-) + L-cysteine → proton + ADP(3-) + hydrogenphosphate + gamma-L-Glutamyl-L-cysteine | cytosol | 6.3.2.2 | 100752019 and 100750530 | -
glutathione synthetase | ATP(4-) + Glycine + gamma-L-Glutamyl-L-cysteine → proton + ADP(3-) + hydrogenphosphate + Reduced glutathione | cytosol | 6.3.2.3 | 100753200 | -
glutathione peroxidase | Hydrogen peroxide + 2 Reduced glutathione → 2 H2O + Oxidized glutathione | cytosol | - | (100751356) or (100771188) or (100765235) or (100756109) | -
glutathione:NAD+ oxidoreductase Glutamate metabolism EC:1.8.1.7 | NAD(1-) + 2 Reduced glutathione ⇌ proton + NADH(2-) + Oxidized glutathione | cytosol | - | - | -
g-glutamyltransferase (e) | L-alanine [cytosol] + Reduced glutathione [cytosol] → L-cysteinylglycine [extracellular space] + 5-L-Glutamyl-L-alanine [extracellular space] | several | - | 100763802 | -
gamma-glutamylcyclotransferase | 5-L-Glutamyl-L-alanine [extracellular space] → L-alanine [cytosol] + 5-oxoprolinate [cytosol] | several | - | 100774679 | -
5-Oxoproline amidohydrolase (ATP-hydrolysing) (ir) | 2 H2O + ATP(4-) + 5-oxoprolinate → proton + ADP(3-) + hydrogenphosphate + L-glutamate(1-) | cytosol | - | 100752451 | -
Glutathione transport into mitochondria | H2O [cytosol] + ATP(4-) [cytosol] + Reduced glutathione [cytosol] → proton [cytosol] + ADP(3-) [cytosol] + hydrogenphosphate [cytosol] + Reduced glutathione [mitochondrion] | several | - | - | -
glutathione peroxidase, mitochondria | 2 Reduced glutathione + Hydrogen peroxide → 2 H2O + Oxidized glutathione | mitochondrion | 1.11.1.9 | 100765235 | -
glutathione:NAD+ oxidoreductase Glutamate metabolism EC:1.8.1.7 | NAD(1-) + 2 Reduced glutathione ⇌ proton + NADH(2-) + Oxidized glutathione | mitochondrion | - | 100757970 | -
gamma-glutamyltranspeptidase Glutathione metabolism EC:3.4.11.4 | H2O + Reduced glutathione → L-glutamate(1-) + L-cysteinylglycine | cytosol | - | - | -
(5-L-Glutamyl)-L-amino-acid 5-glutamyltransferase (cyclizing) Glutathione metabolism EC:2.3.2.4 | gamma-L-Glutamyl-L-cysteine → L-cysteine + 5-oxoprolinate | cytosol | 2.3.2.4 | - | -

Subsystem: GLUTATHIONE METABOLISM